Purine metabolism in Neisseria meningitidis serogroup C / serotype 2a (strain ATCC 700532 / FAM18)
Subsystem of Path2Models BMID000000141443, a genome-scale metabolic model of Neisseria meningitidis serogroup C / serotype 2a (strain ATCC 700532 / FAM18). It holds 74 reactions and 82 genes.
The model assigns no subsystems; reactions are grouped by the KEGG pathway of their KEGG reaction, so a group may be only a fragment of its pathway. Arrows are two-way because the pipeline did not curate directions.

reaction | equation | compartment | EC | gene rule | PMID
MNXR4545_i: ATP:pyruvate 2-O-phosphotransferase | pyruvate + ATP <-> H(+) + ADP + phosphoenolpyruvate | intracellular | 2.7.1.40 | NMC0074 or NMC1244 or NMC0561 or MetaCyc_GJDX_76_MONOMER | -
MNXR59149_i: GTP:pyruvate 2-O-phosphotransferase | H(+) + pyruvate + GTP <-> H(+) + GDP(2-) + phosphoenolpyruvate | intracellular | 2.7.1.40 | NMC0074 or NMC1244 | -
MNXR55888_i: 2'-Deoxyguanosine 5'-diphosphate:oxidized-thioredoxin 2'-oxidoreductase | thioredoxin + GDP(2-) <-> thioredoxin disulfide + H2O + dGDP | intracellular | 1.17.4.1 | NMC1223 or NMC1226 | -
MNXR55214_i: ATP:dGMP phosphotransferase | dGDP + ADP <-> ATP + dGMP(2-) | intracellular | 2.7.4.12, 2.7.4.8 | NMC1579 | -
MNXR3881_i: 2'-Deoxyguanosine 5'-monophosphate phosphohydrolase | H2O + dGMP(2-) <-> 2'-deoxyguanosine + phosphate | intracellular | 3.1.3.2, 3.1.3.31, 3.1.3.5, 3.1.3.6, 3.6.1.11 | NMC1419 or NMC1994 | -
MNXR1527_i: ATP:deoxyguanosine 5'-phosphotransferase | H(+) + dGMP(2-) + ADP <-> ATP + 2'-deoxyguanosine | intracellular | 2.7.1.113, 2.7.1.74 | NMC1419 or NMC1994 | -
MNXR3894_i: 2'-Deoxyguanosine 5'-triphosphate diphosphohydrolase | H2O + dGTP(3-) <-> H(+) + diphosphate(3-) + dGMP(2-) | intracellular | 3.5.4.25, 3.6.1.-, 3.6.1.19, 3.6.1.23, 3.6.1.55, 3.6.1.56 | NMC0582 | -
MNXR55597_i: 5-phosphoribosylamine:diphosphate phospho-alpha-D-ribosyltransferase (glutamate-amidating) | H2O + L-glutamine zwitterion + 5-phosphoribosyl diphosphate <-> diphosphate(3-) + 5-phosphonato-D-ribosylaminium(1-) + L-glutamate | intracellular | 2.4.2.14 | NMC0641 or MetaCyc_GJDX_627_MONOMER | -
MNXR32727_i: Xanthosine-5'-phosphate:L-glutamine amido-ligase (AMP-forming) | H2O + 5'-xanthylate(2-) + ATP + L-glutamine zwitterion <-> 2 H(+) + diphosphate(3-) + GMP(3-) + AMP + L-glutamate | intracellular | 6.3.4.1, 6.3.5.2 | NMC0303 or MetaCyc_GJDX_302_MONOMER | -
MNXR55855_i: 5'-Phosphoribosylformylglycinamide:L-glutamine amido-ligase (ADP-forming) | H2O + ATP + L-glutamine zwitterion + N(2)-formyl-N(1)-(5-phospho-D-ribosyl)glycinamide(2-) <-> H(+) + 2-(Formamido)-N1-(5-prime-phosphoribosyl)acetamidine + ADP + L-glutamate + phosphate | intracellular | 6.3.5.3 | NMC1972 or MetaCyc_GJDX_1866_MONOMER | -
MNXR55853_i: 2-(Formamido)-N1-(5-phosphoribosyl)acetamidine cyclo-ligase (ADP-forming) | H(+) + ATP + 2-(Formamido)-N1-(5-prime-phosphoribosyl)acetamidine <-> H(+) + 5-amino-1-(5-phosphonato-D-ribosyl)imidazol-3-ium + ADP + phosphate | intracellular | 6.3.3.1 | NMC1152 or MetaCyc_GJDX_1107_MONOMER | -
MNXR590_i: 5-amino-1-(5-phospho-D-ribosyl)imidazole:carbon-dioxide ligase (ADP-forming) | 2 H(+) + 5-carboxylatoamino-1-(5-O-phosphonato-D-ribosyl)imidazole(3-) + ADP + phosphate <-> ATP + 5-amino-1-(5-phosphonato-D-ribosyl)imidazol-3-ium + bicarbonate | intracellular | 6.3.4.18 | NMC1011 or MetaCyc_GJDX_979_MONOMER | -
MNXR592_i: 1-(5-phospho-D-ribosyl)-5-amino-4-imidazolecarboxylate carboxy-lyase | 2 H(+) + 5-amino-1-(5-phosphonato-D-ribosyl)imidazole-4-carboxylate <-> CO(2) + 5-amino-1-(5-phosphonato-D-ribosyl)imidazol-3-ium | intracellular | 4.1.1.21 | MetaCyc_GJDX_979_MONOMER or MetaCyc_GJDX_1298_MONOMER | -
MNXR1064_i: ATP:carbamate phosphotransferase | 2 H(+) + carbamoyl phosphate(2-) + ADP <-> CO(2) + NH4(+) + ATP | intracellular | 2.7.2.2 | - | -
MNXR2788_i: Xanthosine-5'-phosphate:ammonia ligase (AMP-forming) | 2 H(+) + diphosphate(3-) + GMP(3-) + AMP <-> NH4(+) + 5'-xanthylate(2-) + ATP | intracellular | 6.3.4.1, 6.3.5.2 | NMC0303 or MetaCyc_GJDX_302_MONOMER | -
MNXR3100_i: IMP:NAD+ oxidoreductase | H(+) + NADH(2-) + 5'-xanthylate(2-) <-> IMP(2-) + H2O + NAD(+) | intracellular | 1.1.1.205 | NMC1103 or MetaCyc_GJDX_1062_MONOMER | -
MNXR54990_i: IMP:L-aspartate ligase (GDP-forming) | H(+) + IMP(2-) + L-aspartate(1-) + GTP <-> 2 H(+) + GDP(2-) + N(6)-(1,2-dicarboxylatoethyl)-AMP(4-) + phosphate | intracellular | 6.3.4.4 | NMC0765 or MetaCyc_GJDX_749_MONOMER | -
MNXR514_i: N6-(1,2-dicarboxyethyl)AMP AMP-lyase (fumarate-forming) | AMP + fumarate(2-) <-> N(6)-(1,2-dicarboxylatoethyl)-AMP(4-) | intracellular | 4.3.2.2 | NMC0290 or MetaCyc_GJDX_290_MONOMER | -
MNXR55568_i: ATP:GMP phosphotransferase | H(+) + GMP(3-) + ATP <-> GDP(2-) + ADP | intracellular | 2.7.4.8 | NMC1579 or MetaCyc_GJDX_1494_MONOMER | -
MNXR55843_i: guanosine-3',5'-bis(diphosphate) 3'-diphosphohydrolase | H(+) + guanosine 3',5'-bis(diphosphate) + H2O <-> diphosphate(3-) + GDP(2-) | intracellular | 3.1.7.2 | NMC1577 or MetaCyc_GJDX_1492_MONOMER | -
MNXR59154_i: polyribonucleotide:phosphate guanylyltransferase | A 3'-phosphopolynucleotide + phosphate <-> GDP(2-) + A 3'-phosphopolynucleotide | intracellular | 2.7.7.8 | NMC0710 | -
MNXR59152_i: polyribonucleotide:phosphate adenylyltransferase | A 3'-phosphopolynucleotide + phosphate <-> A 3'-phosphopolynucleotide + ADP | intracellular | 2.7.7.8 | NMC0710 | -
MNXR59150_i: ATP:polynucleotide adenylyltransferase | ATP + A 3'-phosphopolynucleotide <-> diphosphate(3-) + A 3'-phosphopolynucleotide | intracellular | 2.7.7.19, 2.7.7.48, 2.7.7.6 | NMC0123 or NMC0124 or NMC0158 or NMC1578 | -
MNXR59156_i: GTP:RNA guanylyltransferase (DNA-directed) | A 3'-phosphopolynucleotide + GTP <-> diphosphate(3-) + A 3'-phosphopolynucleotide | intracellular | 2.7.7.48, 2.7.7.6 | NMC0123 or NMC0124 or NMC0158 or NMC1578 | -
MNXR14582_i: Deoxyadenosine 5'-triphosphate:DNA deoxynucleotidyltransferase (DNA-directed) | diphosphate(3-) + DNA <-> dATP + DNA | intracellular | 2.7.7.7 | NMC0321 or NMC0389 or NMC0658 or NMC0722 or NMC1379 or NMC1391 or NMC1443 or NMC1488 or NMC1957 | -
MNXR55765_i: ATP:dADP phosphotransferase | ATP + dADP <-> dATP + ADP | intracellular | 2.7.4.6 | NMC1244 or NMC0074 or MetaCyc_GJDX_1185_MONOMER | -
MNXR59224_i: dATP:pyruvate 2-O-phosphotransferase | pyruvate + dATP <-> H(+) + dADP + phosphoenolpyruvate | intracellular | 2.7.1.40 | NMC0074 or NMC1244 | -
MNXR55886_i: 2'-Deoxyadenosine 5'-diphosphate:oxidized-thioredoxin 2'-oxidoreductase | thioredoxin + ADP <-> thioredoxin disulfide + H2O + dADP | intracellular | 1.17.4.1 | NMC1223 or NMC1226 or MetaCyc_GJDX_1168_MONOMER or MetaCyc_GJDX_1170_MONOMER | -
MNXR55198_i: ATP:dAMP phosphotransferase | dADP + ADP <-> ATP + dAMP | intracellular | 2.7.4.11, 2.7.4.3 | NMC0767 | -
MNXR3879_i: 2'-Deoxyadenosine 5'-monophosphate phosphohydrolase | H2O + dAMP <-> 2'-deoxyadenosine + phosphate | intracellular | 3.1.3.5 | NMC1419 or NMC1994 | -
MNXR1405_i: ATP:deoxyadenosine 5'-phosphotransferase | H(+) + dAMP + ADP <-> ATP + 2'-deoxyadenosine | intracellular | 2.7.1.74, 2.7.1.76 | NMC1419 or NMC1994 | -
MNXR59293_i: dGTP:pyruvate 2-O-phosphotransferase | pyruvate + dGTP(3-) <-> H(+) + dGDP + phosphoenolpyruvate | intracellular | 2.7.1.40 | NMC0074 or NMC1244 | -
MNXR55762_i: ATP:dGDP phosphotransferase | H(+) + ATP + dGDP <-> dGTP(3-) + ADP | intracellular | 2.7.4.6 | NMC1244 or NMC0074 or MetaCyc_GJDX_1185_MONOMER | -
MNXR14583_i: Deoxyguanosine 5'-triphosphate:DNA deoxynucleotidyltransferase (DNA-directed) | diphosphate(3-) + DNA <-> dGTP(3-) + DNA | intracellular | 2.7.7.7 | NMC0321 or NMC0389 or NMC0658 or NMC0722 or NMC1379 or NMC1391 or NMC1443 or NMC1488 or NMC1957 | -
MNXR54984_i: AMP:diphosphate phospho-D-ribosyltransferase | adenine + 5-phosphoribosyl diphosphate <-> diphosphate(3-) + AMP | intracellular | 2.4.2.7, 2.4.2.8 | NMC1580 or MetaCyc_GJDX_1495_MONOMER | -
MNXR55640_i: IMP:diphosphate phospho-D-ribosyltransferase | hypoxanthine + 5-phosphoribosyl diphosphate <-> diphosphate(3-) + IMP(2-) | intracellular | 2.4.2.8 | NMC2027 or MetaCyc_GJDX_1925_MONOMER | -
MNXR3873_i: Inosine 5'-monophosphate phosphohydrolase | inosine + phosphate <-> IMP(2-) + H2O | intracellular | 3.1.3.1, 3.1.3.31, 3.1.3.5 | NMC1419 or NMC1994 | -
MNXR3904_i: Inosine 5'-triphosphate pyrophosphohydrolase | H2O + ITP(3-) <-> H(+) + diphosphate(3-) + IMP(2-) | intracellular | 3.6.1.-, 3.6.1.19, 3.6.1.8 | NMC0582 | -
MNXR3099_i: IMP 1,2-hydrolase (decyclizing) | IMP(2-) + H2O <-> 5-formamido-1-(5-phospho-D-ribosyl)imidazole-4-carboxamide(2-) | intracellular | 2.1.2.3, 3.5.4.10 | NMC0963 or MetaCyc_GJDX_939_MONOMER | -
MNXR588_i: 10-Formyltetrahydrofolate:5'-phosphoribosyl-5-amino-4-imidazolecarboxamide formyltransferase | 10-formyltetrahydrofolate(2-) + 5-amino-1-(5-phospho-D-ribosyl)imidazole-4-carboxamide(2-) <-> 5-formamido-1-(5-phospho-D-ribosyl)imidazole-4-carboxamide(2-) + (6S)-5,6,7,8-tetrahydrofolate | intracellular | 2.1.2.3 | NMC0963 or NMC0378 or NMC1486 or MetaCyc_GJDX_939_MONOMER | -
MNXR589_i: 5-formaminoimidazole-4-carboxamide-1-beta-D-ribofuranosyl 5'-monophosphate synthetase | ATP + 5-amino-1-(5-phospho-D-ribosyl)imidazole-4-carboxamide(2-) + formate <-> 5-formamido-1-(5-phospho-D-ribosyl)imidazole-4-carboxamide(2-) + ADP + phosphate | intracellular | 6.3.4.- | NMC0963 | -
MNXR2551_i: 10-Formyltetrahydrofolate:5'-phosphoribosylglycinamide formyltransferase | H(+) + N(2)-formyl-N(1)-(5-phospho-D-ribosyl)glycinamide(2-) + (6S)-5,6,7,8-tetrahydrofolate <-> 10-formyltetrahydrofolate(2-) + N(1)-(5-phospho-D-ribosyl)glycinamide(1-) | intracellular | 2.1.2.2 | NMC1486 or NMC0378 or NMC0963 or MetaCyc_GJDX_1399_MONOMER | -
MNXR4421_i: 5-Phospho-D-ribosylamine:glycine ligase (ADP-forming) | H(+) + N(1)-(5-phospho-D-ribosyl)glycinamide(1-) + ADP + phosphate <-> glycine + ATP + 5-phosphonato-D-ribosylaminium(1-) | intracellular | 6.3.4.13 | NMC2129 or MetaCyc_GJDX_2022_MONOMER | -
MNXR56494_i: 5'-Inosinate phosphoribohydrolase | hypoxanthine + D-ribose 5-phosphate <-> IMP(2-) + H2O | intracellular | 3.2.2.12 | NMC2027 | -
MNXR56050_i: XMP:pyrophosphate phosphoribosyltransferase | 9H-xanthine + 5-phosphoribosyl diphosphate <-> diphosphate(3-) + 5'-xanthylate(2-) | intracellular | 2.4.2.22, 2.4.2.8 | NMC2027 | -
MNXR55611_i: GMP:diphosphate 5-phospho-alpha-D-ribosyltransferase | guanine + 5-phosphoribosyl diphosphate <-> diphosphate(3-) + GMP(3-) | intracellular | 2.4.2.22, 2.4.2.7, 2.4.2.8 | NMC2027 or NMC1580 or MetaCyc_GJDX_1925_MONOMER | -
MNXR3882_i: Guanosine 5'-monophosphate phosphohydrolase | guanosine + phosphate <-> GMP(3-) + H2O | intracellular | 3.1.3.1, 3.1.3.2, 3.1.3.25, 3.1.3.31, 3.1.3.5, 3.1.3.6, 3.6.1.11 | NMC1419 or NMC1994 | -
MNXR3897_i: GTP diphosphohydrolase (diphosphate-forming) | H2O + GTP <-> H(+) + diphosphate(3-) + GMP(3-) | intracellular | 3.5.4.25, 3.6.1.19, 3.6.1.55, 3.6.1.8, 3.6.1.9 | NMC0582 | -
MNXR4764_i: ATP:sulfate adenylyltransferase | H(+) + ATP + sulfate <-> diphosphate(3-) + adenosine 5'-phosphosulfate | intracellular | 2.7.7.4 | NMC1093 or NMC1094 or MetaCyc_GJDX_1051_MONOMER or MetaCyc_GJDX_1052_MONOMER | -
MNXR513_i: ATP:adenylylsulfate 3'-phosphotransferase | H(+) + 3'-phosphoadenosine-5'-phosphosulfate + ADP <-> adenosine 5'-phosphosulfate + ATP | intracellular | 2.7.1.25 | MetaCyc_GJDX_1051_MONOMER | -
MNXR3896_i: XTP pyrophosphohydrolase | H(+) + diphosphate(3-) + 5'-xanthylate(2-) <-> XTP(3-) + H2O | intracellular | 3.6.1.-, 3.6.1.19 | NMC0582 | -
MNXR55792_i: 2'-Deoxyinosine-5'-triphosphate pyrophosphohydrolase | dITP + H2O <-> H(+) + diphosphate(3-) + dIMP | intracellular | 3.6.1.-, 3.6.1.19 | NMC0582 | -
MNXR54985_i: 1-(5'-Phosphoribosyl)-5-amino-4-imidazolecarboxamide:pyrophosphate phosphoribosyltransferase | 5-phosphoribosyl diphosphate + 5-amino-4-imidazolecarboxyamide <-> diphosphate(3-) + 5-amino-1-(5-phospho-D-ribosyl)imidazole-4-carboxamide(2-) | intracellular | 2.4.2.7 | NMC1580 | -
MNXR515_i: 1-(5'-Phosphoribosyl)-5-amino-4-(N-succinocarboxamide)-imidazole AMP-lyase | (2S)-2-[5-amino-1-(5-O-phosphonato-beta-D-ribosyl)imidazole-4-carboxamido]succinate <-> 5-amino-1-(5-phospho-D-ribosyl)imidazole-4-carboxamide(2-) + fumarate(2-) | intracellular | 4.3.2.2 | NMC0290 or MetaCyc_GJDX_290_MONOMER | -
MNXR3872_i: Xanthosine 5'-phosphate phosphohydrolase | H2O + 5'-xanthylate(2-) <-> xanthosine + phosphate | intracellular | 3.1.3.5 | NMC1419 or NMC1994 | -
MNXR55757_i: ATP:GDP phosphotransferase | H(+) + GTP + ADP <-> ATP + GDP(2-) | intracellular | 2.7.4.6, 2.7.4.8 | NMC1244 or NMC0074 or MetaCyc_GJDX_1185_MONOMER | -
MNXR55786_i: GTP phosphohydrolase | H(+) + H2O + GTP <-> H(+) + GDP(2-) + phosphate | intracellular | 3.6.1.15, 3.6.1.3, 3.6.1.5, 3.6.5.-, 3.6.5.1, 3.6.5.2, 3.6.5.3, 3.6.5.4, 3.6.5.5, 3.6.5.6, 3.6.5.n1 | MetaCyc_GJDX_1964_MONOMER or MetaCyc_GJDX_117_MONOMER or MetaCyc_GJDX_130_MONOMER | -
MNXR55861_i: ATP:D-ribose-5-phosphate diphosphotransferase | H(+) + AMP + 5-phosphoribosyl diphosphate <-> ATP + D-ribose 5-phosphate | intracellular | 2.7.6.1 | NMC0816 or MetaCyc_GJDX_800_MONOMER | -
MNXR55844_i: D-Ribose 1,5-phosphomutase | alpha-D-ribose 1-phosphate(2-) <-> D-ribose 5-phosphate | intracellular | 5.4.2.2, 5.4.2.7 | NMC0743 | -
MNXR54983_i: ADP-ribose ribophosphohydrolase | H2O + ADP-D-ribose <-> 2 H(+) + AMP + D-ribose 5-phosphate | intracellular | 3.6.1.-, 3.6.1.13, 3.6.1.21, 3.6.1.53 | NMC1028 | -
MNXR4425_i: 1-(5-Phosphoribosyl)-5-amino-4-carboxyimidazole:L-aspartate ligase (ADP-forming) | H(+) + (2S)-2-[5-amino-1-(5-O-phosphonato-beta-D-ribosyl)imidazole-4-carboxamido]succinate + ADP + phosphate <-> ATP + L-aspartate(1-) + 5-amino-1-(5-phosphonato-D-ribosyl)imidazole-4-carboxylate | intracellular | 6.3.2.6 | NMC0709 or MetaCyc_GJDX_696_MONOMER | -
MNXR591_i: 5-carboxyamino-1-(5-phospho-D-ribosyl)imidazole carboxymutase | 5-amino-1-(5-phosphonato-D-ribosyl)imidazole-4-carboxylate <-> 5-carboxylatoamino-1-(5-O-phosphonato-D-ribosyl)imidazole(3-) | intracellular | 5.4.99.18 | NMC1374 or MetaCyc_GJDX_1298_MONOMER | -
MNXR883_i: ATP:ADP phosphatransferase | ATP + ADP <-> ATP + ADP | intracellular | 2.4.2.12, 2.7.4.6, 3.6.4.10 | NMC1244 or NMC0074 | -
MNXR479_i: ATP:AMP phosphotransferase | AMP + ATP <-> 2 ADP | intracellular | 2.7.4.3 | NMC0767 or MetaCyc_GJDX_751_MONOMER | -
MNXR55766_i: ATP:IDP phosphotransferase | H(+) + ATP + IDP <-> ITP(3-) + ADP | intracellular | 2.7.4.6 | NMC1244 | -
MNXR55609_i: guanosine 3'-diphosphate 5'-triphosphate 5'-phosphohydrolase | 2 H(+) + guanosine 3',5'-bis(diphosphate) + phosphate <-> H(+) + guanosine 3'-diphosphate 5'-triphosphate + H2O | intracellular | 3.6.1.11, 3.6.1.40 | NMC1405 or MetaCyc_GJDX_1326_MONOMER | -
MNXR55610_i: ATP:GTP 3'-diphosphotransferase | H(+) + AMP + guanosine 3'-diphosphate 5'-triphosphate <-> ATP + GTP | intracellular | 2.7.6.5 | NMC1655 or MetaCyc_GJDX_1565_MONOMER | -
MNXR734_i: P1,P4-bis(5'-adenosyl)-tetraphosphate nucleotidebisphosphohydrolase | 2 H(+) + 2 ADP <-> P(1),P(4)-bis(5'-adenosyl) tetraphosphate(4-) + H2O | intracellular | 3.6.1.41 | NMC0610 or MetaCyc_GJDX_596_MONOMER | -
MNXR55758_i: ATP:dIDP phosphotransferase | dIDP + ATP <-> dITP + ADP | intracellular | 2.7.4.6 | NMC1244 | -
MNXR486_i: ATP:adenosine 5'-phosphotransferase | H(+) + AMP + ADP <-> adenosine + ATP | intracellular | 2.7.1.20, 2.7.1.74 | NMC1419 or NMC1994 | -
MNXR3880_i: Adenosine 5'-monophosphate phosphohydrolase | adenosine + phosphate <-> AMP + H2O | intracellular | 3.1.3.1, 3.1.3.2, 3.1.3.31, 3.1.3.5, 3.1.3.6, 3.6.1.11, 3.6.1.5, 3.6.1.9 | NMC1419 or NMC1994 | -
MNXR4522_i: Adenosine:phosphate alpha-D-ribosyltransferase | adenosine + phosphate <-> adenine + alpha-D-ribose 1-phosphate(2-) | intracellular | 2.4.2.1, 2.4.2.28 | - | -
MNXR4524_i: guanosine:phosphate alpha-D-ribosyltransferase | guanine + alpha-D-ribose 1-phosphate(2-) <-> guanosine + phosphate | intracellular | 2.4.2.1, 2.4.2.15 | - | -
MNXR892_i: ATP phosphohydrolase | H2O + ATP <-> H(+) + ADP + phosphate | intracellular | 3.6.3.6 | MetaCyc_GJDX_232_MONOMER or MetaCyc_GJDX_1880_MONOMER | -